Fatty acid degradation - Azospirillum sp. TSA2s
KEGG pathway azp00071
Organism: Azospirillum sp. TSA2s (Prokaryotes > Bacteria > Alphaproteobacteria > Azospirillum)
Derived from the reference map by orthology, which does not show that the pathway is active here.
Only part of this genome's gene assignments is listed here.
Class: Metabolism > Lipid metabolism

beta-Oxidation (module M00087, complete in this genome):
(1) Palmitoyl-CoA => trans-Hexadec-2-enoyl-CoA. Palmitoyl-CoA + FAD <=> trans-Hexadec-2-enoyl-CoA + FADH2 (R01279, EC 1.3.8.7). Catalysed by acyl-CoA dehydrogenase: E6C67_05315.
(2) trans-Hexadec-2-enoyl-CoA <=> (S)-3-Hydroxyhexadecanoyl-CoA. Reaction R04738.
(3) (S)-3-Hydroxyhexadecanoyl-CoA <=> 3-Oxopalmitoyl-CoA. (S)-3-Hydroxyhexadecanoyl-CoA + NAD+ <=> 3-Oxopalmitoyl-CoA + NADH + H+ (R04737, EC 1.1.1.35). Catalysed by 3-hydroxyacyl-CoA dehydrogenase: E6C67_10340.
(4) 3-Oxopalmitoyl-CoA <=> Tetradecanoyl-CoA + Acetyl-CoA. Tetradecanoyl-CoA + Acetyl-CoA <=> CoA + 3-Oxopalmitoyl-CoA (R03991, EC 2.3.1.16). Catalysed by acetyl-CoA acyltransferase: E6C67_18340.
(5) Tetradecanoyl-CoA => trans-Tetradec-2-enoyl-CoA. Tetradecanoyl-CoA + FAD <=> trans-Tetradec-2-enoyl-CoA + FADH2 (R03990, EC 1.3.8.7). Catalysed by acyl-CoA dehydrogenase: E6C67_05315.
(6) trans-Tetradec-2-enoyl-CoA <=> (S)-3-Hydroxytetradecanoyl-CoA. Reaction R04740.
(7) (S)-3-Hydroxytetradecanoyl-CoA <=> 3-Oxotetradecanoyl-CoA. (S)-3-Hydroxytetradecanoyl-CoA + NAD+ <=> 3-Oxotetradecanoyl-CoA + NADH (R04739, EC 1.1.1.35). Catalysed by 3-hydroxyacyl-CoA dehydrogenase: E6C67_10340.
(8) 3-Oxotetradecanoyl-CoA <=> Lauroyl-CoA + Acetyl-CoA. Lauroyl-CoA + Acetyl-CoA <=> CoA + 3-Oxotetradecanoyl-CoA (R03858, EC 2.3.1.16). Catalysed by acetyl-CoA acyltransferase: E6C67_18340.
(9) Lauroyl-CoA => 2-trans-Dodecenoyl-CoA. Lauroyl-CoA + FAD <=> 2-trans-Dodecenoyl-CoA + FADH2 (R03857, EC 1.3.8.7). Catalysed by acyl-CoA dehydrogenase: E6C67_05315.
(10) 2-trans-Dodecenoyl-CoA <=> (S)-3-Hydroxydodecanoyl-CoA. Reaction R04170.
(11) (S)-3-Hydroxydodecanoyl-CoA <=> 3-Oxododecanoyl-CoA. (S)-3-Hydroxydodecanoyl-CoA + NAD+ <=> 3-Oxododecanoyl-CoA + NADH + H+ (R04741, EC 1.1.1.35). Catalysed by 3-hydroxyacyl-CoA dehydrogenase: E6C67_10340.
(12) 3-Oxododecanoyl-CoA <=> Decanoyl-CoA + Acetyl-CoA. Decanoyl-CoA + Acetyl-CoA <=> CoA + 3-Oxododecanoyl-CoA (R04742, EC 2.3.1.16). Catalysed by acetyl-CoA acyltransferase: E6C67_18340.
(13) Decanoyl-CoA => trans-Dec-2-enoyl-CoA. Decanoyl-CoA + FAD <=> trans-Dec-2-enoyl-CoA + FADH2 (R04754, EC 1.3.8.7). Catalysed by acyl-CoA dehydrogenase: E6C67_05315.
(14) trans-Dec-2-enoyl-CoA <=> (S)-Hydroxydecanoyl-CoA. Reaction R04744.
(15) (S)-Hydroxydecanoyl-CoA <=> 3-Oxodecanoyl-CoA. (S)-Hydroxydecanoyl-CoA + NAD+ <=> 3-Oxodecanoyl-CoA + NADH + H+ (R04743, EC 1.1.1.35). Catalysed by 3-hydroxyacyl-CoA dehydrogenase: E6C67_10340.
(16) 3-Oxodecanoyl-CoA <=> Octanoyl-CoA + Acetyl-CoA. Octanoyl-CoA + Acetyl-CoA <=> CoA + 3-Oxodecanoyl-CoA (R03778, EC 2.3.1.16). Catalysed by acetyl-CoA acyltransferase: E6C67_18340.
(17) Octanoyl-CoA => trans-Oct-2-enoyl-CoA. Octanoyl-CoA + FAD <=> trans-Oct-2-enoyl-CoA + FADH2 (R03777, EC 1.3.8.7). Catalysed by acyl-CoA dehydrogenase: E6C67_05315.
(18) trans-Oct-2-enoyl-CoA <=> (S)-3-Hydroxyoctanoyl-CoA. Reaction R04746.
(19) (S)-3-Hydroxyoctanoyl-CoA <=> 3-Oxooctanoyl-CoA. (S)-3-Hydroxyoctanoyl-CoA + NAD+ <=> 3-Oxooctanoyl-CoA + NADH + H+ (R04745, EC 1.1.1.35). Catalysed by 3-hydroxyacyl-CoA dehydrogenase: E6C67_10340.
(20) 3-Oxooctanoyl-CoA <=> Hexanoyl-CoA + Acetyl-CoA. Hexanoyl-CoA + Acetyl-CoA <=> CoA + 3-Oxooctanoyl-CoA (R04747, EC 2.3.1.16). Catalysed by acetyl-CoA acyltransferase: E6C67_18340.
(21) Hexanoyl-CoA => trans-Hex-2-enoyl-CoA. Hexanoyl-CoA + FAD <=> trans-Hex-2-enoyl-CoA + FADH2 (R04751, EC 1.3.8.1, 1.3.8.7). Catalysed by butyryl-CoA dehydrogenase: E6C67_21505; acyl-CoA dehydrogenase: E6C67_05315.
(22) trans-Hex-2-enoyl-CoA <=> (S)-Hydroxyhexanoyl-CoA. Reaction R04749.
(23) (S)-Hydroxyhexanoyl-CoA <=> 3-Oxohexanoyl-CoA. (S)-Hydroxyhexanoyl-CoA + NAD+ <=> 3-Oxohexanoyl-CoA + NADH + H+ (R04748, EC 1.1.1.35). Catalysed by 3-hydroxyacyl-CoA dehydrogenase: E6C67_10340.
(24) 3-Oxohexanoyl-CoA <=> Butanoyl-CoA + Acetyl-CoA. Acetyl-CoA + Butanoyl-CoA <=> CoA + 3-Oxohexanoyl-CoA (R01177, EC 2.3.1.16). Catalysed by acetyl-CoA acyltransferase: E6C67_18340.
(25) Butanoyl-CoA => Crotonoyl-CoA. Butanoyl-CoA + FAD <=> FADH2 + Crotonoyl-CoA (R01175, EC 1.3.8.1, 1.3.8.7). Catalysed by butyryl-CoA dehydrogenase: E6C67_21505; acyl-CoA dehydrogenase: E6C67_05315.
(26) Crotonoyl-CoA <=> (S)-3-Hydroxybutanoyl-CoA. Reaction R03026.
(27) (S)-3-Hydroxybutanoyl-CoA <=> Acetoacetyl-CoA. (S)-3-Hydroxybutanoyl-CoA + NAD+ <=> Acetoacetyl-CoA + NADH + H+ (R01975, EC 1.1.1.35). Catalysed by 3-hydroxyacyl-CoA dehydrogenase: E6C67_10340.
(28) Acetoacetyl-CoA <=> Acetyl-CoA. 2 Acetyl-CoA <=> CoA + Acetoacetyl-CoA (R00238, EC 2.3.1.16). Catalysed by acetyl-CoA acyltransferase: E6C67_18340.

Further reactions:
- Hexadecanoic acid <=> Palmitoyl-CoA. ATP + Hexadecanoic acid + CoA <=> AMP + Palmitoyl-CoA + Diphosphate (R01280, EC 6.2.1.3). Catalysed by long-chain-fatty-acid---CoA ligase: E6C67_18680.
- Primary alcohol <=> Aldehyde. Primary alcohol + NAD+ <=> Aldehyde + NADH + H+ (R00623, EC 1.1.1.1). Catalysed by S-(hydroxymethyl)glutathione dehydrogenase / alcohol dehydrogenase: E6C67_16810; acetaldehyde dehydrogenase / alcohol dehydrogenase: adhE (E6C67_07640).
- Aldehyde <=> Fatty acid. Aldehyde + NAD+ + H2O <=> Fatty acid + NADH + H+ (R00631, EC 1.2.1.3). Catalysed by aldehyde dehydrogenase (NAD+): E6C67_10095, E6C67_12115.

Modules complete in this genome:
- beta-Oxidation, acyl-CoA synthesis (M00086)
- beta-Oxidation (M00087)
